A KEGG organism pathway
Organism: Brevundimonas sp. LM2 (Prokaryotes > Bacteria > Alphaproteobacteria > Brevundimonas)
Genes are placed on KEGG's reference pathway by orthology. The organism may not use every step.

Reaction sequence 1:
(1) L-Valine <=> 3-Methyl-2-oxobutanoic acid. L-Valine + 2-Oxoglutarate <=> 3-Methyl-2-oxobutanoic acid + L-Glutamate (R01214, EC 2.6.1.42). Catalysed by branched-chain amino acid aminotransferase: BZG35_05905.
(2) 3-Methyl-2-oxobutanoic acid => 2-Dehydropantoate. 5,10-Methylenetetrahydrofolate + 3-Methyl-2-oxobutanoic acid + H2O <=> Tetrahydrofolate + 2-Dehydropantoate (R01226, EC 2.1.2.11). Catalysed by 3-methyl-2-oxobutanoate hydroxymethyltransferase: BZG35_11475.
(3) 2-Dehydropantoate <=> (R)-Pantoate. (R)-Pantoate + NADP+ <=> 2-Dehydropantoate + NADPH + H+ (R02472, EC 1.1.1.169). Catalysed by 2-dehydropantoate 2-reductase: BZG35_06210.
(4) New starting compound: L-Aspartate => beta-Alanine. L-Aspartate <=> beta-Alanine + CO2 (R00489, EC 4.1.1.11). Catalysed by aspartate 1-decarboxylase: BZG35_06085.
(5) (R)-Pantoate + beta-Alanine => Pantothenate. ATP + (R)-Pantoate + beta-Alanine <=> AMP + Diphosphate + Pantothenate (R02473, EC 6.3.2.1). Catalysed by pantoate--beta-alanine ligase: BZG35_12745.

Reaction sequence 2:
(1) Pantothenate => D-4'-Phosphopantothenate. ATP + Pantothenate <=> ADP + D-4'-Phosphopantothenate (R03018, EC 2.7.1.33). Catalysed by type III pantothenate kinase: BZG35_10035.
(2) D-4'-Phosphopantothenate => (R)-4'-Phosphopantothenoyl-L-cysteine. CTP + D-4'-Phosphopantothenate + L-Cysteine <=> CMP + Diphosphate + (R)-4'-Phosphopantothenoyl-L-cysteine (R04231, EC 6.3.2.5). Catalysed by phosphopantothenoylcysteine decarboxylase / phosphopantothenate---cysteine ligase: BZG35_01300.
(3) (R)-4'-Phosphopantothenoyl-L-cysteine => Pantetheine 4'-phosphate. (R)-4'-Phosphopantothenoyl-L-cysteine <=> Pantetheine 4'-phosphate + CO2 (R03269, EC 4.1.1.36). Catalysed by phosphopantothenoylcysteine decarboxylase / phosphopantothenate---cysteine ligase: BZG35_01300.
(4) Pantetheine 4'-phosphate <=> Dephospho-CoA. ATP + Pantetheine 4'-phosphate <=> Diphosphate + Dephospho-CoA (R03035, EC 2.7.7.3). Catalysed by pantetheine-phosphate adenylyltransferase: BZG35_13355.
(5) Dephospho-CoA => CoA. ATP + Dephospho-CoA <=> ADP + CoA (R00130, EC 2.7.1.24). Catalysed by dephospho-CoA kinase: BZG35_01415.

Further reactions:
  Pantetheine 4'-phosphate <=> Dephospho-CoA. Dephospho-CoA + H2O <=> Pantetheine 4'-phosphate + AMP (R03036, EC 3.6.1.9). Catalysed by nucleoside triphosphate diphosphatase: BZG35_10915.
  CoA + Apo-[acyl-carrier protein] => Acyl-carrier protein + Adenosine 3',5'-bisphosphate. CoA + Apo-[acyl-carrier protein] <=> Adenosine 3',5'-bisphosphate + Acyl-carrier protein (R01625, EC 2.7.8.7). Catalysed by holo-[acyl-carrier protein] synthase: BZG35_09980.
  Pyruvate => (S)-2-Acetolactate. (S)-2-Acetolactate + CO2 <=> 2 Pyruvate (R00226, EC 2.2.1.6). Catalysed by acetolactate synthase I/II/III large subunit: BZG35_15945, BZG35_10685, BZG35_15665; acetolactate synthase I/III small subunit: BZG35_15660.
  (S)-2-Acetolactate => (R)-2,3-Dihydroxy-3-methylbutanoate. (R)-2,3-Dihydroxy-3-methylbutanoate + NADP+ <=> (S)-2-Acetolactate + NADPH + H+ (R04439, EC 1.1.1.86). Catalysed by ketol-acid reductoisomerase: BZG35_11150, BZG35_15670.
  (R)-2,3-Dihydroxy-3-methylbutanoate => 3-Methyl-2-oxobutanoic acid. (R)-2,3-Dihydroxy-3-methylbutanoate <=> 3-Methyl-2-oxobutanoic acid + H2O (R04441, EC 4.2.1.9). Catalysed by dihydroxy-acid dehydratase: BZG35_15675.
  Pantetheine => Pantetheine 4'-phosphate. ATP + Pantetheine <=> ADP + Pantetheine 4'-phosphate (R02971, EC 2.7.1.33). Catalysed by type III pantothenate kinase: BZG35_10035.
  N-((R)-Pantothenoyl)-L-cysteine => (R)-4'-Phosphopantothenoyl-L-cysteine. ATP + N-((R)-Pantothenoyl)-L-cysteine <=> ADP + (R)-4'-Phosphopantothenoyl-L-cysteine (R04391, EC 2.7.1.33). Catalysed by type III pantothenate kinase: BZG35_10035.

Name of this pathway: Pantothenate and CoA biosynthesis - Brevundimonas sp. LM2
KEGG pathway brl00770
Class: Metabolism > Metabolism of cofactors and vitamins

Modules complete in this genome:
  Valine/isoleucine biosynthesis, pyruvate => valine / 2-oxobutanoate => isoleucine (M00019)
  Pantothenate biosynthesis, valine/L-aspartate => pantothenate (M00119)
  Coenzyme A biosynthesis, pantothenate => CoA (M00120)
